Cardiolipin Biosynthesis CL(i-14:0/i-15:0/a-21:0/i-13:0) (SMP0062699, PW063654)

Organism: Homo sapiens
Category: Disease

Summary
Cardiolipin (CL) is an important component of the inner mitochondrial membrane where it constitutes about 20% of the total lipid composition. It is essential for the optimal function of numerous enzymes that are involved in mitochondrial energy metabolism. (Wikipedia) Cardiolipin biosynthesis occurs mainly in the mitochondria, but there also exists an alternative synthesis route for CDP-diacylglycerol that takes place in the endoplasmic reticulum. This second route may supplement this pathway. All membrane-localized enzymes are coloured dark green in the image. First, dihydroxyacetone phosphate (or glycerone phosphate) from glycolysis is used by the cytosolic enzyme glycerol-3-phosphate dehydrogenase [NAD(+)] to synthesize sn-glycerol 3-phosphate. Second, the mitochondrial outer membrane enzyme glycerol-3-phosphate acyltransferase esterifies an acyl-group to the sn-1 position of sn-glycerol 3-phosphate to form 1-acyl-sn-glycerol 3-phosphate (lysophosphatidic acid or LPA). Third, the enzyme 1-acyl-sn-glycerol-3-phosphate acyltransferase converts LPA into phosphatidic acid (PA or 1,2-diacyl-sn-glycerol 3-phosphate) by esterifying an acyl-group to the sn-2 position of the glycerol backbone. PA is then transferred to the inner mitochondrial membrane to continue cardiolipin synthesis. Fourth, magnesium-dependent phosphatidate cytidylyltransferase catalyzes the conversion of PA into CDP-diacylglycerol. Fifth, CDP-diacylglycerol--glycerol-3-phosphate 3-phosphatidyltransferase synthesizes phosphatidylglycerophosphate (PGP). Sixth, phosphatidylglycerophosphatase and protein-tyrosine phosphatase dephosphorylates PGP to form phosphatidylglycerol (PG). Last, cardiolipin synthase catalyzes the synthesis of cardiolipin by transferring a phosphatidyl group from a second CDP-diacylglycerol to PG. It requires a divalent metal cation cofactor. Newly synthesized cardiolipins undergo remodeling, a process carried out by the enzyme tafazzin. A mutated tafazzin gene disrupts this post-synthetic remodeling and causes Barth syndrome (BTHS), an X-linked human disease (PMID: 16973164). BTHS patients seem to lack acyl specificity and consequently, many potential cardiolipin species can exist (PMID: 16226238).

Steps
1. NADH + Dihydroxyacetone phosphate + Hydrogen Ion => NAD + Glycerol 3-phosphate; enzyme: Glycerol-3-phosphate dehydrogenase [NAD(+)], cytoplasmic (GPD1)
2. Isotetradecanoyl-CoA + Glycerol 3-phosphate => Coenzyme A + LPA(i-14:0/0:0); enzyme: Glycerol-3-phosphate acyltransferase 1, mitochondrial (GPAM)
3. LPA(i-14:0/0:0) + Isopentadecanoyl-CoA => Coenzyme A + PA(i-14:0/i-15:0); enzyme: 1-acyl-sn-glycerol-3-phosphate acyltransferase epsilon (AGPAT5)
4. Cytidine triphosphate + PA(i-14:0/i-15:0) => CDP-DG(i-14:0/i-15:0) + Pyrophosphate; enzyme: Phosphatidate cytidylyltransferase 2 (CDS2); EC 2.7.7.41
5. CDP-DG(i-14:0/i-15:0) + Glycerol 3-phosphate => PGP(i-14:0/i-15:0) + Cytidine monophosphate; enzyme: CDP-diacylglycerol--glycerol-3-phosphate 3-phosphatidyltransferase, mitochondrial (PGS1); EC 2.7.8.5
6. PGP(i-14:0/i-15:0) + Water => PG(i-14:0/i-15:0) + Phosphate; enzyme: Phosphatidylglycerophosphatase and protein-tyrosine phosphatase 1 (PTPMT1)
7. CDP-DG(a-21:0/i-13:0) + PG(i-14:0/i-15:0) => Cytidine monophosphate + CL(i-14:0/i-15:0/a-21:0/i-13:0); enzyme: Cardiolipin synthase (CRLS1)

Linked pathways
Glycolysis via Dihydroxyacetone phosphate

Proteins
Phosphatidate cytidylyltransferase 2 (CDS2, O95674); Cardiolipin synthase (CRLS1, Q9UJA2); CDP-diacylglycerol--glycerol-3-phosphate 3-phosphatidyltransferase, mitochondrial (PGS1, Q32NB8); Glycerol-3-phosphate acyltransferase 1, mitochondrial (GPAM, Q9HCL2); Glycerol-3-phosphate dehydrogenase [NAD(+)], cytoplasmic (GPD1, P21695); Phosphatidylglycerophosphatase and protein-tyrosine phosphatase 1 (PTPMT1, Q8WUK0); 1-acyl-sn-glycerol-3-phosphate acyltransferase epsilon (AGPAT5, Q9NUQ2)

Metabolites
CDP-DG(a-21:0/i-13:0); CDP-DG(i-14:0/i-15:0); CL(i-14:0/i-15:0/a-21:0/i-13:0); Coenzyme A; Cytidine monophosphate; Cytidine triphosphate; Dihydroxyacetone phosphate; Glycerol 3-phosphate; Hydrogen Ion; Isopentadecanoyl-CoA; Isotetradecanoyl-CoA; LPA(i-14:0/0:0); NAD; NADH; PA(i-14:0/i-15:0); PG(i-14:0/i-15:0); PGP(i-14:0/i-15:0); Phosphate; Pyrophosphate; Water

References
PMID 16678169, PMID 21173190, PMID 22409430, PMID 18238778, PMID 16460752, PMID 24549054, PMID 7772607, PMID 14702039, PMID 17974005